KBase model GCF_000252855.1: Reactions with no subsystem (part 1 of 2)
Organism: Riemerella anatipestifer ATCC 11845 = DSM 15868
190 reactions and 150 genes.

1. FACOAL160(ISO) (rxn05250_c0), EC 6.2.1.3
   ATP + CoA + fa6 => PPi + AMP + fa6coa  (cytosol)
   Genes: RA0C_RS04185 and RA0C_RS02930

2. isohexadecanoyl-1-acylglycerol-3-phosphate O-acyltransferase (rxn10219_c0), EC 2.3.1.51
   fa6coa + 1-isohexadecanoyl-sn-glycerol 3-phosphate => CoA + H+ + 1,2-diisohexadecanoyl-sn-glycerol 3-phosphate  (cytosol)
   Genes: RA0C_RS08360

3. isohexadecanoyl-phosphatidate cytidylyltransferase (rxn10225_c0), EC 2.7.7.41
   CTP + 1,2-diisohexadecanoyl-sn-glycerol 3-phosphate <=> PPi + H+ + CDP-1,2-diisohexadecanoylglycerol  (cytosol)
   Genes: RA0C_RS06360

4. isohexadecanoyl-CDPdiacylglycerol-serine O-phosphatidyltransferase (rxn10231_c0), EC 2.7.8.8
   L-Serine + CDP-1,2-diisohexadecanoylglycerol => CMP + 2 H+ + Diisohexadecanoylphosphatidylserine  (cytosol)
   Genes: RA0C_RS03695

5. isohexadecanoyl-phosphatidylserine decarboxylase (rxn10237_c0), EC 4.1.1.65
   2 H+ + Diisohexadecanoylphosphatidylserine <=> CO2 + Diisohexadecanoylphosphatidylethanolamine  (cytosol)
   Genes: RA0C_RS06355

6. 14-methyl-pentadecanoyl-ACP:[acyl-carrier-protein] transferase (rxn05456_c0), EC 2.3.1.0
   CoA + 2 H+ + 14-methyl-pentadecanoyl-ACP <=> fa6coa + ACP  (cytosol)
   Genes: RA0C_RS07585

7. [Acyl-carrier-protein] acetyltransferase (rxn05457_c0)
   CoA + Myristoyl-ACP <=> Myristoyl-CoA + ACP  (cytosol)
   Genes: RA0C_RS07585

8. myristoyl-1-acylglycerol-3-phosphate O-acyltransferase (rxn10212_c0), EC 2.3.1.51
   H+ + Myristoyl-CoA + 1-tetradecanoyl-sn-glycerol 3-phosphate => CoA + 1,2-ditetradecanoyl-sn-glycerol 3-phosphate  (cytosol)
   Genes: RA0C_RS08360

9. stearyl-ACP:[acyl-carrier-protein] transferase (rxn05459_c0), EC 2.3.1.3
   CoA + H+ + Octodecanoyl-ACP <=> strcoa + ACP  (cytosol)
   Genes: RA0C_RS07585

10. stearoyl-1-acylglycerol-3-phosphate O-acyltransferase (rxn10213_c0), EC 2.3.1.51
   H+ + strcoa + 1-octadecanoyl-sn-glycerol 3-phosphate => CoA + 1,2-dioctadecanoyl-sn-glycerol 3-phosphate  (cytosol)
   Genes: RA0C_RS08360

11. 13-methyl-tetra-decanoyl-ACP:[acyl-carrier-protein] transferase (rxn05453_c0), EC 2.3.1.0
   CoA + 2 H+ + 13-methyl-tetra-decanoyl-ACP <=> fa3coa + ACP  (cytosol)
   Genes: RA0C_RS07585

12. isopentadecanoyl-1-acylglycerol-3-phosphate O-acyltransferase (rxn10217_c0), EC 2.3.1.51
   fa3coa + 1-isopentadecanoyl-sn-glycerol 3-phosphate => CoA + H+ + 1,2-diisopentadecanoyl-sn-glycerol 3-phosphate  (cytosol)
   Genes: RA0C_RS08360

13. isopentadecanoyl-phosphatidate cytidylyltransferase (rxn10223_c0), EC 2.7.7.41
   CTP + 1,2-diisopentadecanoyl-sn-glycerol 3-phosphate <=> PPi + H+ + CDP-1,2-diisopentadecanoylglycerol  (cytosol)
   Genes: RA0C_RS06360

14. isopentadecanoyl-CDPdiacylglycerol-serine O-phosphatidyltransferase (rxn10229_c0), EC 2.7.8.8
   L-Serine + CDP-1,2-diisopentadecanoylglycerol => CMP + 2 H+ + Diisopentadecanoylphosphatidylserine  (cytosol)
   Genes: RA0C_RS03695

15. isopentadecanoyl-phosphatidylserine decarboxylase (rxn10235_c0), EC 4.1.1.65
   2 H+ + Diisopentadecanoylphosphatidylserine <=> CO2 + Diisopentadecanoylphosphatidylethanolamine  (cytosol)
   Genes: RA0C_RS06355

16. 2-methylbutanoyl-CoA:[acyl-carrier-protein] transferase (rxn05358_c0), EC 2.3.1.0
   2-Methylbutyryl-CoA + ACP <=> CoA + H+ + 2-methylbutyryl-ACP  (cytosol)
   Genes: RA0C_RS07585

17. 4-methyl-3-oxo-hexanoyl-ACP:malonyl-[acyl-carrier-protein] C-acyltransferase (decarboxylating) (rxn05359_c0), EC 2.3.1.0
   Malonyl-acyl-carrierprotein- + 2-methylbutyryl-ACP => CO2 + ACP + 4-methyl-3-oxo-hexanoyl-ACP  (cytosol)
   Genes: RA0C_RS04685 and RA0C_RS05905 and RA0C_RS10015 and RA0C_RS01225

18. 2-methylpropionyl-CoA:[acyl-carrier-protein] transferase (rxn05408_c0), EC 2.3.1.0
   Isobutyryl-CoA + ACP <=> CoA + H+ + isobutyryl-ACP  (cytosol)
   Genes: RA0C_RS07585

19. 2-methylpropionyl-ACP:malonyl-[acyl-carrier-protein] C-acyltransferase (decarboxylating) (rxn05409_c0), EC 2.3.1.0
   Malonyl-acyl-carrierprotein- + isobutyryl-ACP => CO2 + ACP + 4-methyl-3-oxo-pentanoyl-ACP  (cytosol)
   Genes: RA0C_RS04685 and RA0C_RS05905 and RA0C_RS10015 and RA0C_RS01225

20. 14-methyl-hexa-decanoyl-ACP:[acyl-carrier-protein] transferase (rxn05452_c0), EC 2.3.1.0
   CoA + 2 H+ + 14-methyl-hexa-decanoyl-ACP <=> fa12coa + ACP  (cytosol)
   Genes: RA0C_RS07585

21. anteisoheptadecanoyl-1-acylglycerol-3-phosphate O-acyltransferase (rxn10215_c0), EC 2.3.1.51
   fa12coa + 1-anteisoheptadecanoyl-sn-glycerol 3-phosphate => CoA + H+ + 1,2-dianteisoheptadecanoyl-sn-glycerol 3-phosphate  (cytosol)
   Genes: RA0C_RS08360

22. anteisoheptadecanoyl-phosphatidate cytidylyltransferase (rxn10221_c0), EC 2.7.7.41
   CTP + 1,2-dianteisoheptadecanoyl-sn-glycerol 3-phosphate <=> PPi + H+ + CDP-1,2-dianteisoheptadecanoylglycerol  (cytosol)
   Genes: RA0C_RS06360

23. anteisoheptadecanoyl-CDPdiacylglycerol-serine O-phosphatidyltransferase (rxn10227_c0), EC 2.7.8.8
   L-Serine + CDP-1,2-dianteisoheptadecanoylglycerol => CMP + 2 H+ + Dianteisoheptadecanoylphosphatidylserine  (cytosol)
   Genes: RA0C_RS03695

24. anteisoheptadecanoyl-phosphatidylserine decarboxylase (rxn10233_c0), EC 4.1.1.65
   2 H+ + Dianteisoheptadecanoylphosphatidylserine <=> CO2 + Dianteisoheptadecanoylphosphatidylethanolamine  (cytosol)
   Genes: RA0C_RS06355

25. GramNegativeBiomass auto biomass (bio1_biomass)
   35.5403 H2O + 40.1102 ATP + 0.00309647 NAD + 0.00309647 NADP + 0.00309647 CoA + 0.00309647 FAD + 0.00309647 Pyridoxal phosphate + 0.00309647 S-Adenosyl-L-methionine + 0.219088 L-Glutamate + 0.00309647 Heme + 0.00309647 Mn2+ + 0.50987 Glycine + 0.00309647 Zn2+ + 0.427934 L-Alanine + 0.135407 GTP + 0.285438 L-Lysine + 0.200831 L-Aspartate + 0.00309647 GSH + 0.00309647 Sulfate + 0.246697 L-Arginine + 0.0841036 CTP + 0.219088 L-Glutamine + 0.179456 L-Serine + 0.00309647 TPP + 0.00309647 Cu2+ + 0.127801 L-Methionine + 0.0908319 UTP + 0.00309647 Ca2+ + 0.0472019 L-Tryptophan + 0.154519 L-Phenylalanine + 0.120677 L-Tyrosine + 0.0761465 L-Cysteine + 0.00309647 Tetrahydrofolate + 0.00309647 Cl- + 0.375389 L-Leucine + 0.0208301 dATP + 0.00309647 Putrescine + 0.0792636 L-Histidine + 0.184355 L-Proline + 0.200831 L-Asparagine + 0.00309647 Co2+ + 0.352233 L-Valine + 0.211073 L-Threonine + 0.00309647 Calomide + 0.00309647 10-Formyltetrahydrofolate + 0.00309647 K+ + 0.00309647 Riboflavin + 0.0112162 dGTP + 0.00309647 Mg + 0.00309647 Spermidine + 0.241799 L-Isoleucine + 0.00309647 5-Methyltetrahydrofolate + 0.0112162 dCTP + 0.0208301 TTP + 0.00309647 Siroheme + 0.0250106 Bactoprenyl diphosphate + 0.00309647 Fe2+ + 0.00309647 fe3 + 0.00309647 ACP + 0.00309647 2-Demethylmenaquinone 8 + 0.0250106 core oligosaccharide lipid A + 0.00309647 Menaquinone 8 + 0.010648 phosphatidylethanolamine dioctadecanoyl + 0.010648 Phosphatidylglycerol dioctadecanoyl + 0.00309647 Ubiquinone-8 + 0.0250106 Peptidoglycan polymer (n subunits) + 0.010648 Diisoheptadecanoylphosphatidylethanolamine + 0.010648 Dianteisoheptadecanoylphosphatidylethanolamine + 0.010648 Diisoheptadecanoylphosphatidylglycerol + 0.010648 Dianteisoheptadecanoylphosphatidylglycerol + 0.010648 Stearoylcardiolipin (B. subtilis) + 0.010648 Isoheptadecanoylcardiolipin (B. subtilis) + 0.010648 Anteisoheptadecanoylcardiolipin (B. subtilis) + Protein biosynthesis + DNA replication + RNA transcription => 40 ADP + 39.9969 Phosphate + 0.484611 PPi + 40 H+ + 0.00309647 Dimethylbenzimidazole + 0.00309647 Cobinamide + Biomass + 0.00309647 apo-ACP + 0.0250106 Peptidoglycan polymer (n-1 subunits)  (cytosol)

26. Peptidoglycan subunit synthesis (rxn10199_c0)
   Undecaprenyl-diphospho-N-acetylmuramoyl--N-acetylglucosamine-L-ala-D-glu-meso-2-6-diaminopimeloyl-D-ala-D-ala + Peptidoglycan polymer (n-1 subunits) <=> Bactoprenyl diphosphate + Peptidoglycan polymer (n subunits)  (cytosol)
   Genes: RA0C_RS06965

27. anteisoheptadecanoyl-CDPdiacylglycerol:sn-glycerol-3-phosphate 3-phosphatidyltransferase (rxn10260_c0), EC 2.7.8.5
   Glycerol-3-phosphate + CDP-1,2-dianteisoheptadecanoylglycerol => CMP + Dianteisoheptadecanoylphosphatidylglycerophosphate  (cytosol)

28. anteisoheptadecanoyl-Phosphatidylglycerophosphate phosphohydrolase (rxn10266_c0), EC 3.1.3.27
   H2O + Dianteisoheptadecanoylphosphatidylglycerophosphate => Phosphate + H+ + Dianteisoheptadecanoylphosphatidylglycerol  (cytosol)

29. anteisoheptadecanoyl-cardiolipin synthase (rxn10338_c0)
   2 Dianteisoheptadecanoylphosphatidylglycerol => Glycerol + Anteisoheptadecanoylcardiolipin (B. subtilis)  (cytosol)

30. anteisoheptadecanoyl-glycerol-3-phosphate O-acyltransferase (rxn10206_c0), EC 2.3.1.15
   Glycerol-3-phosphate + fa12coa => CoA + 1-anteisoheptadecanoyl-sn-glycerol 3-phosphate  (cytosol)

31. 12-methyl-tetra-decanoyl-ACP:[acyl-carrier-protein] transferase (rxn05451_c0), EC 2.3.1.0
   CoA + 2 H+ + 12-methyl-tetra-decanoyl-ACP <=> fa4coa + ACP  (cytosol)
   Genes: RA0C_RS07585

32. anteisopentadecanoyl-1-acylglycerol-3-phosphate O-acyltransferase (rxn10218_c0), EC 2.3.1.51
   fa4coa + 1-anteisopentadecanoyl-sn-glycerol 3-phosphate => CoA + H+ + 1,2-dianteisopentadecanoyl-sn-glycerol 3-phosphate  (cytosol)
   Genes: RA0C_RS08360

33. anteisopentadecanoyl-phosphatidate cytidylyltransferase (rxn10224_c0), EC 2.7.7.41
   CTP + 1,2-dianteisopentadecanoyl-sn-glycerol 3-phosphate <=> PPi + H+ + CDP-1,2-dianteisopentadecanoylglycerol  (cytosol)
   Genes: RA0C_RS06360

34. anteisopentadecanoyl-CDPdiacylglycerol-serine O-phosphatidyltransferase (rxn10230_c0), EC 2.7.8.8
   L-Serine + CDP-1,2-dianteisopentadecanoylglycerol => CMP + 2 H+ + Dianteisopentadecanoylphosphatidylserine  (cytosol)
   Genes: RA0C_RS03695

35. anteisopentadecanoyl-phosphatidylserine decarboxylase (rxn10236_c0), EC 4.1.1.65
   2 H+ + Dianteisopentadecanoylphosphatidylserine <=> CO2 + Dianteisopentadecanoylphosphatidylethanolamine  (cytosol)
   Genes: RA0C_RS06355

36. 12-methyl-tridecanoyl-ACP:[acyl-carrier-protein] transferase (rxn05455_c0), EC 2.3.1.0
   CoA + 2 H+ + 12-methyl-tridecanoyl-ACP <=> fa1coa + ACP  (cytosol)
   Genes: RA0C_RS07585

37. isotetradecanoyl-1-acylglycerol-3-phosphate O-acyltransferase (rxn10216_c0), EC 2.3.1.51
   fa1coa + 1-isotetradecanoyl-sn-glycerol 3-phosphate => CoA + H+ + 1,2-diisotetradecanoyl-sn-glycerol 3-phosphate  (cytosol)
   Genes: RA0C_RS08360

38. isotetradecanoyl-phosphatidate cytidylyltransferase (rxn10222_c0), EC 2.7.7.41
   CTP + 1,2-diisotetradecanoyl-sn-glycerol 3-phosphate <=> PPi + H+ + CDP-1,2-diisotetradecanoylglycerol  (cytosol)
   Genes: RA0C_RS06360

39. isotetradecanoyl-CDPdiacylglycerol-serine O-phosphatidyltransferase (rxn10228_c0), EC 2.7.8.8
   L-Serine + CDP-1,2-diisotetradecanoylglycerol => CMP + 2 H+ + Diisotetradecanoylphosphatidylserine  (cytosol)
   Genes: RA0C_RS03695

40. isotetradecanoyl-phosphatidylserine decarboxylase (rxn10234_c0), EC 4.1.1.65
   2 H+ + Diisotetradecanoylphosphatidylserine <=> CO2 + Diisotetradecanoylphosphatidylethanolamine  (cytosol)
   Genes: RA0C_RS06355

41. 15-methyl-hexa-decanoyl-ACP:[acyl-carrier-protein] transferase (rxn05454_c0), EC 2.3.1.0
   CoA + 2 H+ + 15-methyl-hexa-decanoyl-ACP <=> fa11coa + ACP  (cytosol)
   Genes: RA0C_RS07585

42. isoheptadecanoyl-1-acylglycerol-3-phosphate O-acyltransferase (rxn10214_c0), EC 2.3.1.51
   fa11coa + 1-isoheptadecanoyl-sn-glycerol 3-phosphate => CoA + H+ + 1,2-diisoheptadecanoyl-sn-glycerol 3-phosphate  (cytosol)
   Genes: RA0C_RS08360

43. isoheptadecanoyl-phosphatidate cytidylyltransferase (rxn10220_c0), EC 2.7.7.41
   CTP + 1,2-diisoheptadecanoyl-sn-glycerol 3-phosphate <=> PPi + H+ + CDP-1,2-diisoheptadecanoylglycerol  (cytosol)
   Genes: RA0C_RS06360

44. isoheptadecanoyl-CDPdiacylglycerol-serine O-phosphatidyltransferase (rxn10226_c0), EC 2.7.8.8
   L-Serine + CDP-1,2-diisoheptadecanoylglycerol => CMP + 2 H+ + Diisoheptadecanoylphosphatidylserine  (cytosol)
   Genes: RA0C_RS03695

45. isoheptadecanoyl-phosphatidylserine decarboxylase (rxn10232_c0), EC 4.1.1.65
   2 H+ + Diisoheptadecanoylphosphatidylserine <=> CO2 + Diisoheptadecanoylphosphatidylethanolamine  (cytosol)
   Genes: RA0C_RS06355

46. isoheptadecanoyl-CDPdiacylglycerol:sn-glycerol-3-phosphate 3-phosphatidyltransferase (rxn10259_c0), EC 2.7.8.5
   Glycerol-3-phosphate + CDP-1,2-diisoheptadecanoylglycerol => CMP + Diisoheptadecanoylphosphatidylglycerophosphate  (cytosol)

47. isoheptadecanoyl-Phosphatidylglycerophosphate phosphohydrolase (rxn10265_c0), EC 3.1.3.27
   H2O + Diisoheptadecanoylphosphatidylglycerophosphate => Phosphate + H+ + Diisoheptadecanoylphosphatidylglycerol  (cytosol)

48. isoheptadecanoyl-cardiolipin synthase (rxn10337_c0)
   2 Diisoheptadecanoylphosphatidylglycerol => Glycerol + Isoheptadecanoylcardiolipin (B. subtilis)  (cytosol)

49. isoheptadecanoyl-glycerol-3-phosphate O-acyltransferase (rxn10205_c0), EC 2.3.1.15
   Glycerol-3-phosphate + fa11coa => CoA + 1-isoheptadecanoyl-sn-glycerol 3-phosphate  (cytosol)

50. 3-methylbutanoyl-CoA:[acyl-carrier-protein] transferase (rxn05383_c0), EC 2.3.1.0
   Isovaleryl-CoA + ACP <=> CoA + H+ + isovaleryl-ACP  (cytosol)
   Genes: RA0C_RS07585

51. 3-methylbutanoyl-ACP:malonyl-[acyl-carrier-protein] C-acyltransferase (decarboxylating) (rxn05384_c0), EC 2.3.1.0
   Malonyl-acyl-carrierprotein- + isovaleryl-ACP => CO2 + ACP + 5-methyl-3-oxo-hexanoyl-ACP  (cytosol)
   Genes: RA0C_RS04685 and RA0C_RS05905 and RA0C_RS10015 and RA0C_RS01225

52. [Acyl-carrier-protein] acetyltransferase (rxn12933_c0)
   Lauroyl-CoA + ACP => CoA + Dodecanoyl-ACP  (cytosol)

53. 5-methyl-3-oxo-hexanoyl-ACP:NADP+ oxidoreductase (rxn05385_c0), EC 1.1.1.0
   NADPH + H+ + 5-methyl-3-oxo-hexanoyl-ACP <=> NADP + 5-methyl-3-hydroxy-hexanoyl-ACP  (cytosol)
   Genes: RA0C_RS06850 and RA0C_RS04665

54. 5-methyl-3-hydroxy-hexanoyl-ACP hydro-lyase (rxn05386_c0), EC 4.2.1.0
   5-methyl-3-hydroxy-hexanoyl-ACP => H2O + 5-methyl-trans-hex-2-enoyl-ACP  (cytosol)

55. 5-methyl-trans-hex-2-enoyl-ACP:NAD+ oxidoreductase (A-specific) (rxn05439_c0), EC 1.3.1.0
   NADH + H+ + 5-methyl-trans-hex-2-enoyl-ACP => NAD + 5-methyl-hexanoyl-ACP  (cytosol)
   Genes: RA0C_RS01250

56. 5-methyl-hexanoyl-ACP:malonyl-[acyl-carrier-protein] C-acyltransferase (decarboxylating) (rxn05388_c0), EC 2.3.1.0
   Malonyl-acyl-carrierprotein- + 5-methyl-hexanoyl-ACP => CO2 + ACP + 7-methyl-3-oxo-octanoyl-ACP  (cytosol)
   Genes: RA0C_RS04685 and RA0C_RS05905 and RA0C_RS10015 and RA0C_RS01225

57. 7-methyl-3-oxo-octanoyl-ACP:NADP+ oxidoreductase (rxn05389_c0), EC 1.1.1.0
   NADPH + H+ + 7-methyl-3-oxo-octanoyl-ACP <=> NADP + 7-methyl-3-hydroxy-octanoyl-ACP  (cytosol)
   Genes: RA0C_RS06850 and RA0C_RS04665

58. 7-methyl-3-hydroxy-octanoyl-ACP hydro-lyase (rxn05390_c0), EC 4.2.1.0
   7-methyl-3-hydroxy-octanoyl-ACP => H2O + 7-methyl-trans-oct-2-enoyl-ACP  (cytosol)

59. 7-methyl-trans-oct-2-enoyl-ACP:NAD+ oxidoreductase (A-specific) (rxn05440_c0), EC 1.3.1.0
   NADH + H+ + 7-methyl-trans-oct-2-enoyl-ACP => NAD + 7-methyl-octanoyl-ACP  (cytosol)
   Genes: RA0C_RS01250

60. 7-methyl-octanoyl-ACP:malonyl-[acyl-carrier-protein] C-acyltransferase (decarboxylating) (rxn05392_c0), EC 2.3.1.0
   Malonyl-acyl-carrierprotein- + 7-methyl-octanoyl-ACP => CO2 + ACP + 9-methyl-3-oxo-decanoyl-ACP  (cytosol)
   Genes: RA0C_RS04685 and RA0C_RS10015 and RA0C_RS05905 and RA0C_RS01225

61. 9-methyl-3-oxo-decanoyl-ACP:NADP+ oxidoreductase (rxn05393_c0), EC 1.1.1.0
   NADPH + H+ + 9-methyl-3-oxo-decanoyl-ACP <=> NADP + 9-methyl-3-hydroxy-decanoyl-ACP  (cytosol)
   Genes: RA0C_RS06850 and RA0C_RS04665

62. 9-methyl-3-hydroxy-decanoyl-ACP hydro-lyase (rxn05394_c0), EC 4.2.1.0
   9-methyl-3-hydroxy-decanoyl-ACP => H2O + 9-methyl-trans-dec-2-enoyl-ACP  (cytosol)

63. 9-methyl-trans-dec-2-enoyl-ACP:NAD+ oxidoreductase (A-specific) (rxn05441_c0), EC 1.3.1.0
   NADH + H+ + 9-methyl-trans-dec-2-enoyl-ACP => NAD + 9-methyl-decanoyl-ACP  (cytosol)
   Genes: RA0C_RS01250

64. 9-methyl-decanoyl-ACP:malonyl-[acyl-carrier-protein] C-acyltransferase (decarboxylating) (rxn05396_c0), EC 2.3.1.0
   Malonyl-acyl-carrierprotein- + 9-methyl-decanoyl-ACP => CO2 + ACP + 11-methyl-3-oxo-dodecanoyl-ACP  (cytosol)
   Genes: RA0C_RS04685 and RA0C_RS10015 and RA0C_RS05905 and RA0C_RS01225

65. 11-methyl-3-oxo-dodecanoyl-ACP:NADP+ oxidoreductase (rxn05397_c0), EC 1.1.1.0
   NADPH + H+ + 11-methyl-3-oxo-dodecanoyl-ACP <=> NADP + 11-methyl-3-hydroxy-dodecanoyl-ACP  (cytosol)
   Genes: RA0C_RS06850 and RA0C_RS04665

66. 11-methyl-3-hydroxy-dodecanoyl-ACP hydro-lyase (rxn05398_c0), EC 4.2.1.0
   11-methyl-3-hydroxy-dodecanoyl-ACP => H2O + 11-methyl-trans-dodec-2-enoyl-ACP  (cytosol)

67. 11-methyl-trans-dodec-2-enoyl-ACP:NAD+ oxidoreductase (A-specific) (rxn05442_c0), EC 1.3.1.0
   NADH + H+ + 11-methyl-trans-dodec-2-enoyl-ACP => NAD + 11-methyl-dodecanoyl-ACP  (cytosol)
   Genes: RA0C_RS01250

68. 11-methyl-dodecanoyl-ACP:malonyl-[acyl-carrier-protein] C-acyltransferase (decarboxylating) (rxn05400_c0), EC 2.3.1.0
   Malonyl-acyl-carrierprotein- + 11-methyl-dodecanoyl-ACP => CO2 + ACP + 13-methyl-3-oxo-tetra-decanoyl-ACP  (cytosol)
   Genes: RA0C_RS04685 and RA0C_RS05905 and RA0C_RS10015 and RA0C_RS01225

69. 13-methyl-3-oxo-tetra-decanoyl-ACP:NADP+ oxidoreductase (rxn05401_c0), EC 1.1.1.0
   NADPH + H+ + 13-methyl-3-oxo-tetra-decanoyl-ACP <=> NADP + 13-methyl-3-hydroxy-tetra-decanoyl-ACP  (cytosol)
   Genes: RA0C_RS06850 and RA0C_RS04665

70. 13-methyl-3-hydroxy-tetra-decanoyl-ACP hydro-lyase (rxn05402_c0), EC 4.2.1.0
   13-methyl-3-hydroxy-tetra-decanoyl-ACP => H2O + 13-methyl-trans-tetra-dec-2-enoyl-ACP  (cytosol)

71. 13-methyl-trans-tetra-dec-2-enoyl-ACP:NAD+ oxidoreductase (A-specific) (rxn05443_c0), EC 1.3.1.0
   NADH + H+ + 13-methyl-trans-tetra-dec-2-enoyl-ACP => NAD + 13-methyl-tetra-decanoyl-ACP  (cytosol)
   Genes: RA0C_RS01250

72. 13-methyl-tetra-decanoyl-ACP:malonyl-[acyl-carrier-protein] C-acyltransferase (decarboxylating) (rxn05404_c0), EC 2.3.1.0
   Malonyl-acyl-carrierprotein- + 13-methyl-tetra-decanoyl-ACP => CO2 + ACP + 15-methyl-3-oxo-hexa-decanoyl-ACP  (cytosol)
   Genes: RA0C_RS04685 and RA0C_RS05905 and RA0C_RS10015 and RA0C_RS01225

73. 15-methyl-3-oxo-hexa-decanoyl-ACP:NADP+ oxidoreductase (rxn05405_c0), EC 1.1.1.0
   NADPH + H+ + 15-methyl-3-oxo-hexa-decanoyl-ACP <=> NADP + 15-methyl-3-hydroxy-hexa-decanoyl-ACP  (cytosol)
   Genes: RA0C_RS06850 and RA0C_RS04665

74. 15-methyl-3-hydroxy-hexa-decanoyl-ACP hydro-lyase (rxn05406_c0), EC 4.2.1.0
   15-methyl-3-hydroxy-hexa-decanoyl-ACP => H2O + 15-methyl-trans-hexa-dec-2-enoyl-ACP  (cytosol)

75. 15-methyl-trans-hexa-dec-2-enoyl-ACP:NAD+ oxidoreductase (A-specific) (rxn05444_c0), EC 1.3.1.0
   NADH + H+ + 15-methyl-trans-hexa-dec-2-enoyl-ACP => NAD + 15-methyl-hexa-decanoyl-ACP  (cytosol)
   Genes: RA0C_RS01250

76. 4-methyl-3-oxo-pentanoyl-ACP:NADP+ oxidoreductase (rxn05410_c0), EC 1.1.1.0
   NADPH + H+ + 4-methyl-3-oxo-pentanoyl-ACP <=> NADP + 4-methyl-3-hydroxy-pentanoyl-ACP  (cytosol)
   Genes: RA0C_RS06850 and RA0C_RS04665

77. 4-methyl-3-oxo-hexanoyl-ACP:NADP+ oxidoreductase (rxn05360_c0), EC 1.1.1.0
   NADPH + H+ + 4-methyl-3-oxo-hexanoyl-ACP <=> NADP + 4-methyl-3-hydroxy-hexanoyl-ACP  (cytosol)
   Genes: RA0C_RS06850 and RA0C_RS04665

78. 4-methyl-3-hydroxy-hexanoyl-ACP hydro-lyase (rxn05361_c0), EC 4.2.1.0
   4-methyl-3-hydroxy-hexanoyl-ACP => H2O + 4-methyl-trans-hex-2-enoyl-ACP  (cytosol)

79. 4-methyl-trans-hex-2-enoyl-ACP:NAD+ oxidoreductase (A-specific) (rxn05433_c0), EC 1.3.1.0
   NADH + H+ + 4-methyl-trans-hex-2-enoyl-ACP => NAD + 4-methyl-hexanoyl-ACP  (cytosol)
   Genes: RA0C_RS01250

80. 4-methyl-hexanoyl-ACP:malonyl-[acyl-carrier-protein] C-acyltransferase (decarboxylating) (rxn05363_c0), EC 2.3.1.0
   Malonyl-acyl-carrierprotein- + 4-methyl-hexanoyl-ACP => CO2 + ACP + 6-methyl-3-oxo-octanoyl-ACP  (cytosol)
   Genes: RA0C_RS04685 and RA0C_RS05905 and RA0C_RS10015 and RA0C_RS01225

81. 6-methyl-3-oxo-octanoyl-ACP:NADP+ oxidoreductase (rxn05364_c0), EC 1.1.1.0
   NADPH + H+ + 6-methyl-3-oxo-octanoyl-ACP <=> NADP + 6-methyl-3-hydroxy-octanoyl-ACP  (cytosol)
   Genes: RA0C_RS06850 and RA0C_RS04665

82. 6-methyl-3-hydroxy-octanoyl-ACP hydro-lyase (rxn05365_c0), EC 4.2.1.0
   6-methyl-3-hydroxy-octanoyl-ACP => H2O + 6-methyl-trans-oct-2-enoyl-ACP  (cytosol)

83. 6-methyl-trans-oct-2-enoyl-ACP:NAD+ oxidoreductase (A-specific) (rxn05434_c0), EC 1.3.1.0
   NADH + H+ + 6-methyl-trans-oct-2-enoyl-ACP => NAD + 6-methyl-octanoyl-ACP  (cytosol)
   Genes: RA0C_RS01250

84. 6-methyl-octanoyl-ACP:malonyl-[acyl-carrier-protein] C-acyltransferase (decarboxylating) (rxn05367_c0), EC 2.3.1.0
   Malonyl-acyl-carrierprotein- + 6-methyl-octanoyl-ACP => CO2 + ACP + 8-methyl-3-oxo-decanoyl-ACP  (cytosol)
   Genes: RA0C_RS04685 and RA0C_RS05905 and RA0C_RS10015 and RA0C_RS01225

85. 8-methyl-3-oxo-decanoyl-ACP:NADP+ oxidoreductase (rxn05368_c0), EC 1.1.1.0
   NADPH + H+ + 8-methyl-3-oxo-decanoyl-ACP <=> NADP + 8-methyl-3-hydroxy-decanoyl-ACP  (cytosol)
   Genes: RA0C_RS06850 and RA0C_RS04665

86. 8-methyl-3-hydroxy-decanoyl-ACP hydro-lyase (rxn05369_c0), EC 4.2.1.0
   8-methyl-3-hydroxy-decanoyl-ACP => H2O + 8-methyl-trans-dec-2-enoyl-ACP  (cytosol)

87. 8-methyl-trans-dec-2-enoyl-ACP:NAD+ oxidoreductase (A-specific) (rxn05435_c0), EC 1.3.1.0
   NADH + H+ + 8-methyl-trans-dec-2-enoyl-ACP => NAD + 8-methyl-decanoyl-ACP  (cytosol)
   Genes: RA0C_RS01250

88. 8-methyl-decanoyl-ACP:malonyl-[acyl-carrier-protein] C-acyltransferase (decarboxylating) (rxn05371_c0), EC 2.3.1.0
   Malonyl-acyl-carrierprotein- + 8-methyl-decanoyl-ACP => CO2 + ACP + 10-methyl-3-oxo-dodecanoyl-ACP  (cytosol)
   Genes: RA0C_RS04685 and RA0C_RS05905 and RA0C_RS10015 and RA0C_RS01225

89. 10-methyl-3-oxo-dodecanoyl-ACP:NADP+ oxidoreductase (rxn05372_c0), EC 1.1.1.0
   NADPH + H+ + 10-methyl-3-oxo-dodecanoyl-ACP <=> NADP + 10-methyl-3-hydroxy-dodecanoyl-ACP  (cytosol)
   Genes: RA0C_RS06850 and RA0C_RS04665